Cardiolipin Biosynthesis CL(16:0/16:0/20:4(5Z,8Z,11Z,14Z)/18:1(8Z)) (SMP0223427)

Organism: Homo sapiens
Category: Metabolite Pathway / Metabolic

Summary:
Cardiolipin (CL) is an important component of the inner mitochondrial membrane where it constitutes about 20% of the total lipid composition. It is essential for the optimal function of numerous enzymes that are involved in mitochondrial energy metabolism (Wikipedia). Cardiolipin biosynthesis occurs mainly in the mitochondria, but there also exists an alternative synthesis route for CDP-diacylglycerol that takes place in the endoplasmic reticulum. This second route may supplement this pathway. All membrane-localized enzymes are coloured dark green in the image. First, dihydroxyacetone phosphate (or glycerone phosphate) from glycolysis is used by the cytosolic enzyme glycerol-3-phosphate dehydrogenase [NAD(+)] to synthesize sn-glycerol 3-phosphate. Second, the mitochondrial outer membrane enzyme glycerol-3-phosphate acyltransferase esterifies an acyl-group to the sn-1 position of sn-glycerol 3-phosphate to form 1-acyl-sn-glycerol 3-phosphate (lysophosphatidic acid or LPA). Third, the enzyme 1-acyl-sn-glycerol-3-phosphate acyltransferase converts LPA into phosphatidic acid (PA or 1,2-diacyl-sn-glycerol 3-phosphate) by esterifying an acyl-group to the sn-2 position of the glycerol backbone. PA is then transferred to the inner mitochondrial membrane to continue cardiolipin synthesis. Fourth, magnesium-dependent phosphatidate cytidylyltransferase catalyzes the conversion of PA into CDP-diacylglycerol. Fifth, CDP-diacylglycerol--glycerol-3-phosphate 3-phosphatidyltransferase synthesizes phosphatidylglycerophosphate (PGP). Sixth, phosphatidylglycerophosphatase and protein-tyrosine phosphatase dephosphorylates PGP to form phosphatidylglycerol (PG). Last, cardiolipin synthase catalyzes the synthesis of cardiolipin by transferring a phosphatidyl group from a second CDP-diacylglycerol to PG. It requires a divalent metal cation cofactor.

Reactions among these elements:
1. Dihydroxyacetone phosphate + NADH => Glycerol 3-phosphate + NAD; catalyst: Glycerol-3-phosphate dehydrogenase [NAD(+)], cytoplasmic (GPD1)

Proteins:
Glycerol-3-phosphate dehydrogenase [NAD(+)], cytoplasmic (GPD1, P21695); 1-Acyl-sn-glycerol-3-phosphate acyltransferase epsilon (AGPAT5, Q9NUQ2); Phosphatidate cytidylyltransferase 2 (CDS2, O95674); CDP-diacylglycerol--glycerol-3-phosphate 3-phosphatidyltransferase, mitochondrial (PGS1, Q32NB8); Phosphatidylglycerophosphatase and protein-tyrosine phosphatase 1 (PTPMT1, Q8WUK0); Cardiolipin synthase (CRLS1, Q9UJA2); Glycerol-3-phosphate acyltransferase

Genes in the diagram:
GPAM

Metabolites:
CDP-DG(14:0/14:0); CDP-DG(16:0/14:0); Coenzyme A; Cytidine monophosphate; Cytidine triphosphate; Dihydroxyacetone phosphate; Glycerol 3-phosphate; Hydrogen Ion; LysoPA(16:0/0:0); NAD; NADH; Oleoyl-CoA; PA(16:0/14:0); PG(16:0/16:0); PGP(16:0/14:0); Phosphate; Pyrophosphate; Tetradecanoyl-CoA ; Water

References:
PMID 16678169, PMID 21173190, PMID 22409430, PMID 16460752, PMID 24549054, PMID 7772607, PMID 14702039, PMID 17974005